Pathway: Methane metabolism - Saccharolobus islandicus HVE10/4
KEGG pathway sih00680
Organism: Saccharolobus islandicus HVE10/4 (Prokaryotes > Archaea > Thermoproteota > Saccharolobus)
Derived from the reference map by orthology, which does not show that the pathway is active here.
Class: Metabolism > Energy metabolism

Methane is metabolized principally by methanotrophs and methanogens in the global carbon cycle. Methanotrophs consume methane as the only source of carbon, while methanogens produce methane as a metabolic byproduct. Methylotrophs, which are microorganisms that can obtain energy for growth by oxidizing one-carbon compounds, such as methanol and methane, are situated between methanotrophs and methanogens. Methanogens can obtain energy for growth by converting a limited number of substrates to methane under anaerobic conditions. Three types of methanogenic pathways are known: CO2 to methane, methanol to methane, and acetate to methane. Methanogens use 2-mercaptoethanesulfonate (CoM; coenzyme M) as the terminal methyl carrier in methanogenesis and have four enzymes for CoM biosynthesis. Coenzyme B-Coenzyme M heterodisulfide reductase (Hdr), requiring for the final reaction steps of methanogenic pathway, is divided into two types: cytoplasmic HdrABC in most methanogens and membrane-bound HdrED in Methanosarcina species. In methanotrophs and methyltrophs methane is oxidized to form formaldehyde, which is at the diverging point for further oxidation to CO2 for energy source and assimilation for biosynthesis. There are three pathways that convert formaldehyde to C2 or C3 compounds: serine pathway, ribulose monophosphate pathway, and xylulose monophosphate pathway. The first two pathways are found in prokaryotes and the third is found in yeast. As a special case of methylotrophs, various amines can be used as carbon sources in trimethylamine metabolism.

[Formaldehyde assimilation, serine pathway (module M00346, partly present)]
Step 1: Glycine => L-Serine. 5,10-Methylenetetrahydrofolate + Glycine + H2O <=> Tetrahydrofolate + L-Serine (R00945, EC 2.1.2.1). Catalysed by glycine hydroxymethyltransferase: SiH_1550.
Step 2: L-Serine => Hydroxypyruvate. Reaction R00588. No gene is listed for this step.
Step 3: Hydroxypyruvate => D-Glycerate. Reaction R01388. No gene is listed for this step.
Step 4: D-Glycerate => 2-Phospho-D-glycerate. D-Glycerate + ATP <=> 2-Phospho-D-glycerate + ADP (R08572, EC 2.7.1.165). Catalysed by glycerate 2-kinase: SiH_1407.
Step 5: 2-Phospho-D-glycerate <=> Phosphoenolpyruvate. 2-Phospho-D-glycerate <=> Phosphoenolpyruvate + H2O (R00658, EC 4.2.1.11). Catalysed by enolase 1/2/3: SiH_1253.
Step 6: Phosphoenolpyruvate => Oxaloacetate. Orthophosphate + Oxaloacetate <=> H2O + Phosphoenolpyruvate + CO2 (R00345, EC 4.1.1.31). Catalysed by phosphoenolpyruvate carboxylase: SiH_0069.
Step 7: Oxaloacetate => (S)-Malate. (S)-Malate + NAD+ <=> Oxaloacetate + NADH + H+ (R00342, EC 1.1.1.37). Catalysed by malate dehydrogenase: SiH_2685.
Step 8: (S)-Malate => L-Malyl-CoA. Reaction R01256. No gene is listed for this step.
Step 9: L-Malyl-CoA => Glyoxylate. Reaction R00473. No gene is listed for this step.
Step 10: Glyoxylate => Glycine. Reaction R00588. No gene is listed for this step.

[Further reactions]
  Coenzyme M 7-mercaptoheptanoylthreonine-phosphate heterodisulfide => Coenzyme B + Coenzyme M. Coenzyme B + Coenzyme M + 2 Oxidized ferredoxin <=> Coenzyme M 7-mercaptoheptanoylthreonine-phosphate heterodisulfide + 2 Reduced ferredoxin + 2 H+ (R11931, EC 1.8.7.3). Catalysed by heterodisulfide reductase subunit A2: SiH_1060; heterodisulfide reductase subunit B2: SiH_1057, SiH_1061; heterodisulfide reductase subunit C2: SiH_1058, SiH_1062.
  Coenzyme M 7-mercaptoheptanoylthreonine-phosphate heterodisulfide => Coenzyme B + Coenzyme M. Coenzyme B + Coenzyme M + 2 Coenzyme F420 + 2 Reduced ferredoxin + 2 H+ <=> Coenzyme M 7-mercaptoheptanoylthreonine-phosphate heterodisulfide + 2 Reduced coenzyme F420 + 2 Oxidized ferredoxin (R11928, EC 1.8.98.4). Catalysed by heterodisulfide reductase subunit A2: SiH_1060; heterodisulfide reductase subunit B2: SiH_1057, SiH_1061; heterodisulfide reductase subunit C2: SiH_1058, SiH_1062.
  Coenzyme M 7-mercaptoheptanoylthreonine-phosphate heterodisulfide => Coenzyme B + Coenzyme M. Coenzyme B + Coenzyme M + 2 Reduced ferredoxin + 2 H+ <=> Coenzyme M 7-mercaptoheptanoylthreonine-phosphate heterodisulfide + 2 Oxidized ferredoxin + 2 Hydrogen (R11943, EC 1.8.98.5). Catalysed by heterodisulfide reductase subunit A2: SiH_1060; heterodisulfide reductase subunit B2: SiH_1057, SiH_1061; heterodisulfide reductase subunit C2: SiH_1058, SiH_1062.
  Coenzyme M 7-mercaptoheptanoylthreonine-phosphate heterodisulfide => Coenzyme B + Coenzyme M. Coenzyme B + Coenzyme M + 2 Reduced ferredoxin + 2 CO2 + 2 H+ <=> Coenzyme M 7-mercaptoheptanoylthreonine-phosphate heterodisulfide + 2 Oxidized ferredoxin + 2 Formate (R11944, EC 1.8.98.6). Catalysed by heterodisulfide reductase subunit A2: SiH_1060; heterodisulfide reductase subunit B2: SiH_1057, SiH_1061; heterodisulfide reductase subunit C2: SiH_1058, SiH_1062.
  Acetate <=> Acetyl-CoA. ATP + Acetate + CoA <=> AMP + Diphosphate + Acetyl-CoA (R00235, EC 6.2.1.1). Catalysed by acetyl-CoA synthetase: SiH_0033, SiH_0576, SiH_0727, SiH_0496, SiH_2388, SiH_0614, SiH_0624, SiH_0646.
  (2R)-3-Sulfolactate => 3-Sulfopyruvate. (2R)-3-Sulfolactate + NAD+ <=> 3-Sulfopyruvate + NADH + H+ (R07136, EC 1.1.1.37). Catalysed by malate dehydrogenase: SiH_2685.
  Glycerone phosphate <=> D-Fructose 1,6-bisphosphate. D-Fructose 1,6-bisphosphate <=> Glycerone phosphate + D-Glyceraldehyde 3-phosphate (R01068, EC 4.1.2.13). Catalysed by fructose 1,6-bisphosphate aldolase/phosphatase: SiH_1791; fructose-bisphosphate aldolase, class I: SiH_2084.
  D-Fructose 1,6-bisphosphate => D-Fructose 6-phosphate. D-Fructose 1,6-bisphosphate + H2O <=> D-Fructose 6-phosphate + Orthophosphate (R00762, EC 3.1.3.11). Catalysed by fructose 1,6-bisphosphate aldolase/phosphatase: SiH_1791.
  D-Ribulose 5-phosphate + Formaldehyde <=> D-arabino-Hex-3-ulose 6-phosphate (R05338, EC 4.1.2.43). Catalysed by 3-hexulose-6-phosphate synthase: SiH_1876.
  D-arabino-Hex-3-ulose 6-phosphate <=> D-Fructose 6-phosphate (R05339, EC 5.3.1.27). Catalysed by 6-phospho-3-hexuloisomerase: SiH_1931.
  3-Phospho-D-glycerate => 3-Phosphonooxypyruvate. 3-Phospho-D-glycerate + NAD+ <=> 3-Phosphonooxypyruvate + NADH + H+ (R01513, EC 1.1.1.95). Catalysed by D-3-phosphoglycerate dehydrogenase / 2-oxoglutarate reductase: SiH_1261.
  L-Serine => 5,10-Methylenetetrahydromethanopterin. L-Serine + 5,6,7,8-Tetrahydromethanopterin <=> 5,10-Methylenetetrahydromethanopterin + Glycine + H2O (R09099, EC 2.1.2.1). Catalysed by glycine hydroxymethyltransferase: SiH_1550.
  2-Phospho-D-glycerate <=> 3-Phospho-D-glycerate (R01518, EC 5.4.2.11, 5.4.2.12). Catalysed by 2,3-bisphosphoglycerate-dependent phosphoglycerate mutase: SiH_0053; 2,3-bisphosphoglycerate-independent phosphoglycerate mutase: SiH_1662.
  Formate => CO2. Formate + NAD+ <=> H+ + CO2 + NADH (R00519, EC 1.17.1.9). Catalysed by formate dehydrogenase major subunit: SiH_1153, SiH_2417.
  Acetyl-CoA => Pyruvate. 2 Reduced ferredoxin + Acetyl-CoA + CO2 + 2 H+ <=> 2 Oxidized ferredoxin + Pyruvate + CoA (R01196, EC 1.2.7.1). Catalysed by pyruvate ferredoxin oxidoreductase alpha subunit: SiH_0346, SiH_2505; pyruvate ferredoxin oxidoreductase beta subunit: SiH_0372, SiH_0345, SiH_2506; pyruvate ferredoxin oxidoreductase delta subunit: SiH_2504, SiH_0347, SiH_0374; pyruvate ferredoxin oxidoreductase gamma subunit: SiH_0375, SiH_2503.
  Pyruvate => Phosphoenolpyruvate. ATP + Pyruvate + H2O <=> AMP + Phosphoenolpyruvate + Orthophosphate (R00199, EC 2.7.9.2). Catalysed by pyruvate, water dikinase: SiH_1281.

[Compounds on the reference map, across all species]
CO2; Pyruvate; Acetyl-CoA; Acetate; Oxaloacetate; Glycine; Glyoxylate; Formate; L-Serine; Formaldehyde; Phosphoenolpyruvate; L-Tyrosine; D-Fructose 6-phosphate; Tetrahydrofolate; Glycerone phosphate; D-Glyceraldehyde 3-phosphate; Methanol; 5,10-Methylenetetrahydrofolate; (S)-Malate; Hydroxypyruvate; Glycerone; 3-Phospho-D-glycerate; D-Ribulose 5-phosphate; Methylamine; Acetyl phosphate; D-Xylulose 5-phosphate; CO; D-Glycerate; 2-Oxoadipate; D-Fructose 1,6-bisphosphate; Tyramine; Dimethylamine; Trimethylamine; Sulfoacetaldehyde; 2-Phospho-D-glycerate; Methanofuran; Coenzyme F420; Formylmethanofuran; O-Phospho-L-serine; S-Formylglutathione; N-Methyl-L-glutamate; Reduced coenzyme F420; Trimethylamine N-oxide; 5,6,7,8-Tetrahydromethanopterin; 5-Formyl-5,6,7,8-tetrahydromethanopterin; Methane; 3-Phosphonooxypyruvate; Coenzyme M; 2-(Methylthio)ethanesulfonate; 5,10-Methenyltetrahydromethanopterin; L-Malyl-CoA; 5,10-Methylenetetrahydromethanopterin; 5-Methyl-5,6,7,8-tetrahydromethanopterin; Coenzyme B; 5-Amino-6-(1-D-ribitylamino)uracil; Coenzyme M 7-mercaptoheptanoylthreonine-phosphate heterodisulfide; 3-Sulfopyruvate; D-arabino-Hex-3-ulose 6-phosphate; (2R)-O-Phospho-3-sulfolactate; (2R)-3-Sulfolactate; S-(Hydroxymethyl)glutathione; (R)-(Homo)2-citrate; 2-Oxopimelate; 2-Oxosuberate; 7-Oxoheptanoic acid; 7-Mercaptoheptanoic acid; 7-Mercaptoheptanoylthreonine; (-)-threo-Iso(homo)2-citrate; (R)-(Homo)3-citrate; (-)-threo-Iso(homo)3-citrate; 5-Methyl-H4SPT; Tetrahydrosarcinapterin; Coenzyme F420-3; Coenzyme F420-1; Coenzyme F420-0; 7,8-Didemethyl-8-hydroxy-5-deazariboflavin; (2S)-Lactyl-2-diphospho-5'-guanosine; (2S)-2-Phospholactate; cis-(Homo)2-aconitate; cis-(Homo)3-aconitate; gamma-Glutamyltyramine; (5-Formylfuran-3-yl)methyl phosphate; [5-(Aminomethyl)furan-3-yl]methyl phosphate; [5-(Aminomethyl)furan-3-yl]methyl diphosphate; (4-{4-[2-(gamma-L-Glutamylamino)ethyl]phenoxymethyl}furan-2-yl)methanamine; 5-Amino-5-(4-hydroxybenzyl)-6-(D-ribitylimino)-5,6-dihydrouracil; Dehydro coenzyme F420-0; Enolpyruvoyl-2-diphospho-5'-guanosine

[Related pathways]
  Glycolysis / Gluconeogenesis; Pentose phosphate pathway; Glycine, serine and threonine metabolism; Lysine biosynthesis; Glyoxylate and dicarboxylate metabolism; Other carbon fixation pathways; Riboflavin metabolism; Folate biosynthesis; Nitrogen metabolism; Sulfur metabolism
